Bordetella_SEED_model (SystemsBioinformatics/pub-data): Retinol metabolism
Organism: an organism or community that the file does not name
4 reactions and 3 genes.
The model file names no subsystems; reactions are grouped by the subsystem or pathway that their identifiers have in BiGG, VMH, KEGG or MetaCyc, so a group may be only a fragment of its pathway.

1. Palmitoyl CoA retinol O acyltransferase, EC 2.3.1.76
   Palmitoyl-CoA + Retinol <=> CoA + Retinol palmitate  (cytosol_0)
   Genes: BP1004
   Note: PROTEIN_ASSOCIATION:BP1004

2. Acyl CoA retinol O acyltransferase, EC 2.3.1.76
   Retinol + Acyl-CoA <=> H+ + CoA + Retinyl ester  (cytosol_0)
   Genes: BP1004
   Note: PROTEIN_ASSOCIATION:BP1004

3. retinol NAD plus oxidoreductase, EC 1.1.1.1, 1.1.1.105
   NAD + Retinol <=> H+ + NADH + Retinal  (cytosol_0)
   Genes: BP2601 or BP2820
   Note: PROTEIN_ASSOCIATION:(BP2601 or BP2820)

4. Palmitoyl CoA retinol O acyltransferase, EC 2.3.1.76
   Palmitoyl-CoA + 11-cis-Retinol <=> CoA + 11-cis-Retinyl palmitate  (cytosol_0)
   Genes: BP1004
   Note: PROTEIN_ASSOCIATION:BP1004

Genes: BP1004, BP2601, BP2820